AGORA2 Salmonella enterica subsp enterica serovar Newport str CVM 19536: Phenylpropanoid biosynthesis
Organism: Salmonella enterica subsp enterica serovar Newport str CVM 19536
4 reactions and 2 genes.

reaction | equation | compartment | EC | gene rule | PMID
Coniferyl aldehyde:NADP oxidoreductase | Coniferaldehyde + H2O + NADP+ ⇌ Ferulate + 2 H+ + NADPH | cytosol | - | WP_000173208.1 or SEEN536_RS33520 | -
Coniferyl aldehyde:NAD oxidoreductase | Coniferaldehyde + H2O + NAD+ ⇌ Ferulate + 2 H+ + NADH | cytosol | - | WP_000173208.1 or SEEN536_RS33520 | -
sinapoyl aldehyde:NADP oxidoreductase | H2O + NADP+ + Sinapaldehyde ⇌ 2 H+ + NADPH + Sinapate | cytosol | - | SEEN536_RS33520 or WP_000173208.1 | -
sinapoyl aldehyde:NAD oxidoreductase | H2O + NAD+ + Sinapaldehyde ⇌ 2 H+ + NADH + Sinapate | cytosol | - | WP_000173208.1 or SEEN536_RS33520 | -